One subsystem of KBase model GCF_000020165.1, a genome-scale metabolic model of Clostridium botulinum B str. Eklund 17B (NRP): 9 reactions and 18 genes.
The model file names no subsystems; reactions are grouped by the subsystem or pathway that their identifiers have in BiGG, VMH, KEGG or MetaCyc, so a group may be only a fragment of its pathway.

reaction | equation | compartment | EC | gene rule | PMID
nitrite transport in via proton symport, reversible | H+ [extracellular space] + Nitrite [extracellular space] <-> H+ [cytosol] + Nitrite [cytosol] | several | - | CLL_RS19265 or CLL_RS32155 | -
Cadmium-translocating P-type ATPase | H2O [cytosol] + ATP [cytosol] + Cd2+ [cytosol] -> ADP [cytosol] + Phosphate [cytosol] + H+ [cytosol] + Cd2+ [extracellular space] | several | 3.6.3.3, 3.6.3.46, 3.A.3.-.- | CLL_RS33465 and CLL_RS19395 | -
iron (II) transport via ABC system | H2O [cytosol] + ATP [cytosol] + Fe2+ [extracellular space] -> ADP [cytosol] + Phosphate [cytosol] + H+ [cytosol] + Fe2+ [cytosol] | several | - | CLL_RS26185 and CLL_RS32090 and CLL_RS29890 | -
phosphate-transporting ATPase | H2O [cytosol] + ATP [cytosol] + Phosphate [extracellular space] <-> ADP [cytosol] + 2 Phosphate [cytosol] + H+ [cytosol] | several | 3.6.3.27, 3.A.1.7.-, 7.3.2.1 | CLL_RS23390 and CLL_RS23400 and CLL_RS23385 and CLL_RS23395 | -
zinc transport via ABC system | H2O [cytosol] + ATP [cytosol] + Zn2+ [extracellular space] -> ADP [cytosol] + Phosphate [cytosol] + Zn2+ [cytosol] + H+ [cytosol] | several | 3.A.1.15.-, 7.2.2.s | CLL_RS21325 and CLL_RS20185 and CLL_RS20260 and CLL_RS21320 | -
K(+)-importing ATPase | H2O [cytosol] + ATP [cytosol] + K+ [extracellular space] -> ADP [cytosol] + Phosphate [cytosol] + H+ [cytosol] + K+ [cytosol] | several | 3.6.3.10, 3.6.3.12, 7.2.2.d | CLL_RS22330 or CLL_RS22325 or CLL_RS22335 | -
ATP phosphohydrolase (ferric-ion-transporting) | H2O [cytosol] + ATP [cytosol] + fe3 [extracellular space] -> ADP [cytosol] + Phosphate [cytosol] + H+ [cytosol] + fe3 [cytosol] | several | 3.6.3.30, 7.2.2.e | - | -
Mercury (Hg+2) ABC transporter | H2O [cytosol] + ATP [cytosol] + Hg2+ [cytosol] -> ADP [cytosol] + Phosphate [cytosol] + H+ [cytosol] + Hg2+ [extracellular space] | several | - | CLL_RS33465 and CLL_RS19395 | -
Hydrogen sulfide oxidation | Sulfate + H+ -> 2 O2 + H2S | cytosol | - | - | -

Subsystem: Inorganic Ion Transport and Metabolism